Cardiolipin Biosynthesis CL(a-13:0/16:0/i-17:0/23:0) (SMP0314534)

Organism: Mus musculus
Category: Metabolite Pathway / Metabolic

Description:
Cardiolipin (CL) is an important component of the inner mitochondrial membrane where it constitutes about 20% of the total lipid composition. It is essential for the optimal function of numerous enzymes that are involved in mitochondrial energy metabolism (Wikipedia). Cardiolipin biosynthesis occurs mainly in the mitochondria, but there also exists an alternative synthesis route for CDP-diacylglycerol that takes place in the endoplasmic reticulum. This second route may supplement this pathway. All membrane-localized enzymes are coloured dark green in the image. First, dihydroxyacetone phosphate (or glycerone phosphate) from glycolysis is used by the cytosolic enzyme glycerol-3-phosphate dehydrogenase [NAD(+)] to synthesize sn-glycerol 3-phosphate. Second, the mitochondrial outer membrane enzyme glycerol-3-phosphate acyltransferase esterifies an acyl-group to the sn-1 position of sn-glycerol 3-phosphate to form 1-acyl-sn-glycerol 3-phosphate (lysophosphatidic acid or LPA). Third, the enzyme 1-acyl-sn-glycerol-3-phosphate acyltransferase converts LPA into phosphatidic acid (PA or 1,2-diacyl-sn-glycerol 3-phosphate) by esterifying an acyl-group to the sn-2 position of the glycerol backbone. PA is then transferred to the inner mitochondrial membrane to continue cardiolipin synthesis. Fourth, magnesium-dependent phosphatidate cytidylyltransferase catalyzes the conversion of PA into CDP-diacylglycerol. Fifth, CDP-diacylglycerol--glycerol-3-phosphate 3-phosphatidyltransferase synthesizes phosphatidylglycerophosphate (PGP). Sixth, phosphatidylglycerophosphatase and protein-tyrosine phosphatase dephosphorylates PGP to form phosphatidylglycerol (PG). Last, cardiolipin synthase catalyzes the synthesis of cardiolipin by transferring a phosphatidyl group from a second CDP-diacylglycerol to PG. It requires a divalent metal cation cofactor.

References:
PMID 3027100, PMID 3755721, PMID 3015943, PMID 1721057, PMID 16682971, PMID 16141072